Peptidoglycan biosynthesis in Corynebacterium terpenotabidum Y-11
Subsystem of KBase model GCF_000418365.1, a genome-scale metabolic model of Corynebacterium terpenotabidum Y-11. It holds 7 reactions and 5 genes.
The model file names no subsystems; reactions are grouped by the subsystem or pathway that their identifiers have in BiGG, VMH, KEGG or MetaCyc, so a group may be only a fragment of its pathway.

1. Undecaprenyl-diphosphate phosphohydrolase, EC 3.6.1.27
   H2O + Bactoprenyl diphosphate -> Phosphate + 2 H+ + Undecaprenylphosphate  (cytosol)
   Genes: A606_RS05745

2. UDPMurAc(oyl-L-Ala-D-gamma-Glu-L-Lys-D-Ala-D-Ala):undecaprenyl-phosphate phospho-N-acetylmuramoyl-pentapeptide-transferase, EC 2.7.8.13
   Undecaprenylphosphate + UDPMurAc(oyl-L-Ala-D-gamma-Glu-L-Lys-D-Ala-D-Ala) <-> UMP + MurAc(oyl-L-Ala-D-gamma-Glu-L-Lys-D-Ala-D-Ala)-diphospho- undecaprenol  (cytosol)
   Genes: A606_RS04775

3. UDP-N-acetylmuramoyl-L-alanyl-gamma-D-glutamyl-meso-2,6-diaminopimeloyl-D-alanyl-D-alanine:undecaprenyl-phosphate phospho-N-acetylmuramoyl-pentapeptide-transferase, EC 2.7.8.13
   Undecaprenylphosphate + UDP-N-acetylmuramoyl-L-alanyl-D-glutamyl-6-carboxy-L-lysyl-D-alanyl- D-alanine <-> UMP + Undecaprenyl-diphospho-N-acetylmuramoyl-L-alanyl-D-glutamyl-meso-2-6-diaminopimeloyl-D-alanyl-D-alanine  (cytosol)
   Genes: A606_RS04775

4. UDP-N-acetyl-D-glucosamine:undecaprenyl-diphospho-N-acetylmuramoyl-L-alanyl-gamma-D-glutamyl-meso-2,6-diaminopimeloyl-D-alanyl-D-alanine 4-beta-N-acetylglucosaminlytransferase, EC 2.4.1.227
   UDP-N-acetylglucosamine + Undecaprenyl-diphospho-N-acetylmuramoyl-L-alanyl-D-glutamyl-meso-2-6-diaminopimeloyl-D-alanyl-D-alanine <-> UDP + Undecaprenyl-diphospho-N-acetylmuramoyl--N-acetylglucosamine-L-ala-D-glu-meso-2-6-diaminopimeloyl-D-ala-D-ala  (cytosol)
   Genes: A606_RS04790

5. Undecaprenyl-diphospho-N-acetylmuramoyl-(N-acetylglucosamine)-, EC 6.3.1.2
   ATP + NH3 + Undecaprenyl-diphospho-N-acetylmuramoyl--N-acetylglucosamine-L-ala-D-glu-meso-2-6-diaminopimeloyl-D-ala-D-ala -> ADP + Phosphate + H+ + Undecaprenyl-diphospho-N-acetylmuramoyl-(N-acetylglucosamine)-L-alanyl-D-glutaminyl-meso-2,6-diaminopimeloyl-D-alanyl-D-alanine  (cytosol)
   Genes: A606_RS04555 and A606_RS04455

6. UDP-N-acetyl-D-glucosamine:N-acetyl-alpha-D-muramyl(oyl-L-Ala-gamma-D-Glu-L-Lys-D-Ala-D-Ala)-diphosphoundecaprenol 4-beta-N-acetylglucosaminlytransferase, EC 2.4.1.227
   UDP-N-acetylglucosamine + MurAc(oyl-L-Ala-D-gamma-Glu-L-Lys-D-Ala-D-Ala)-diphospho- undecaprenol <-> UDP + Undecaprenyl-diphospho-N-acetylmuramoyl-(N-acetylglucosamine)-L-alanyl-gamma-D-glutamyl-L-lysyl-D-alanyl-D-alanine  (cytosol)
   Genes: A606_RS04790

7. Undecaprenyl-diphospho-N-acetylmuramoyl-(N-acetylglucosamine)-L-alanyl-gamma-D-glutamyl-L-lysyl-D-alanyl-D-alanine:ammonia ligase (ADP-forming), EC 6.3.5.-
   ATP + NH3 + Undecaprenyl-diphospho-N-acetylmuramoyl-(N-acetylglucosamine)-L-alanyl-gamma-D-glutamyl-L-lysyl-D-alanyl-D-alanine -> ADP + Phosphate + H+ + Undecaprenyl-diphospho-N-acetylmuramoyl-(N-acetylglucosamine)-L-alanyl-D-isoglutaminyl-L-lysyl-D-alanyl-D-alanine  (cytosol)
   Genes: A606_RS04555 and A606_RS04455

Genes: A606_RS04790, A606_RS04775, A606_RS04555, A606_RS04455, A606_RS05745